1653434.9 (emmamglass/ProbioticsAndWomensHealth), a genome-scale metabolic model of Sellimonas intestinalis: subsystems with one or two reactions
The model file names no subsystems; reactions are grouped by the subsystem or pathway that their identifiers have in BiGG, VMH, KEGG or MetaCyc, so a group may be only a fragment of its pathway.
Gene identifiers with a prefix, such as six:BSY16_5148, appear to be sequence matches in KEGG and can belong to other species.

- Phosphoenolpyruvate + Glycerone -> Pyruvate + Glycerone-phosphate in the cytosol. Phosphoenolpyruvate:glycerone phosphotransferase (EC 2.7.1.121), encoded by six:BSY16_5148 or kal:KALB_7569 or ami:Amir_6112.
Subsystem: glycerol degradation V

- Molybdopterin + ATP <-> 5'-O-{[({[(5aR,8R,9aR)-2-amino-4-oxo-6-sulfanyl-7-sulfido-3,5,5a,8,9a,10-hexahydro-4H-pyrano[3,2-g]pteridin-8-yl]methoxy}phosphinato)oxy]phosphinato}adenosine + PPi in the cytosol. ATP:molybdopterin adenylyltransferase (EC 2.7.7.75), encoded by cbol:CGC65_20305.
- Molybdate + H+ + 5'-O-{[({[(5aR,8R,9aR)-2-amino-4-oxo-6-sulfanyl-7-sulfido-3,5,5a,8,9a,10-hexahydro-4H-pyrano[3,2-g]pteridin-8-yl]methoxy}phosphinato)oxy]phosphinato}adenosine <-> Mo-molybdopterin + H2O + AMP in the cytosol. Adenylyl-Molybdopterin:Molybdate Molybdate Transferase (Amp-Forming) (EC 2.10.1.1), encoded by lxl:KDY119_02433 or aai:AARI_04680 or dsh:Dshi_3284 or csci:HDCHBGLK_02745 or iva:Isova_2221 or cbol:CGC65_11095.
Subsystem: molybdenum cofactor biosynthesis

- (+)-chiro-inositol + NAD <-> (2R,3R,4S,5S,6R)-2,3,4,5,6-pentahydroxycyclohexanone + NADH + H+ in the cytosol. D-Chiro-Inositol:Nad+ Oxidoreductase (EC 1.1.1.18, 1.1.1.369), encoded by crs:FQB35_04075.
- scyllo-Inositol + NADP <-> NADPH + H+ + 2-Inosose in the cytosol. scyllo-inositol:NADP+ oxidoreductase (EC 1.1.1.-, 1.1.1.371), encoded by palb:EJC50_27530.
Subsystem: Inositol phosphate metabolism

- 3-Oxostearoyl-CoA + NADPH + H+ <-> 3-Hydroxystearoyl-CoA + NADP in the cytosol. rxn07573 (EC 1.1.1.-), encoded by blu:K645_296 or bprs:CK3_07290 or arf:AR1Y2_1285 or dwd:DSCW_59060 or dwd:DSCW_59070 or rgn:RGna_14895 or rto:RTO_10390.
Subsystem: Biosynthesis of unsaturated fatty acids

- (2-Naphthyl)methanol + NAD <-> 2-Naphthaldehyde + NADH + H+ in the cytosol. Alcohol:Nad+ Oxidoreductase (EC 1.1.1.1), encoded by csci:HDCHBGLK_00499 or blab:EYS05_02125 or sbu:SpiBuddy_2716 or bfr:BF1290.
- 1-Naphthalenemethanol + NAD <-> 1-Naphthaldehyde + NADH + H+ in the cytosol. 1-Hydroxymethylnaphthalene:Nad+ Oxidoreductase (EC 1.1.1.1), encoded by csci:HDCHBGLK_00499 or blab:EYS05_02125 or sbu:SpiBuddy_2716 or bfr:BF1290.
Subsystem: Naphthalene degradation

- 3,4-Dihydroxymandelaldehyde + NADH + H+ <-> 3,4-Dihydroxyphenylethyleneglycol + NAD in the cytosol. 3,4-Dihydroxyphenylglycolaldehyde Reductase (EC 1.1.1.1), encoded by csci:HDCHBGLK_00499 or blab:EYS05_02125 or sbu:SpiBuddy_2716 or bfr:BF1290.
Subsystem: Tyrosine metabolism

- 3-Ketolactose + H2O <-> 3-Keto-beta-D-galactose + beta-D-Glucose in the cytosol. 3-Ketolactose Hydrolase (EC 3.2.1.23), encoded by grc:GI584_08315 or tth:TT_P0220 or sgo:SGO_1486 or lrs:PX52LOC_03356 or mbas:ALGA_0699 or rob:CK5_36690 or pcx:LPB68_09250 or pib:BBD41_27145.
Subsystem: lactose degradation II

- 4-Carboxymuconolactone + H+ -> 3-oxoadipate-enol-lactone + CO2 in the cytosol. 4-Carboxymuconolactone carboxy-lyase (EC 4.1.1.44), encoded by bprs:CK3_15010 or vbc:C5Q97_18630.
- 3-oxoadipate-enol-lactone + H2O <-> 3-Oxoadipate + H+ in the cytosol. 4-Carboxymethylbut-3-en-4-olide enol-lactonohydrolase (EC 3.1.1.24), encoded by sru:SRU_2682 or ppf:Pput_1350.
Subsystem: Benzoate degradation

- H2O + Trehalose 6-phosphate <-> beta-D-Glucose + beta-D-Glucose 6-phosphate in the cytosol. R06113 (EC 3.2.1.122, 3.2.1.93), encoded by bhy:BHWA1_00502.
Subsystem: trehalose degradation I (low osmolarity)

- Estrone 3-sulfate + H2O -> Estrone + Sulfate + H+ in the cytosol. Estrone 3-sulfate sulfohydrolase (EC 3.1.6.1, 3.1.6.2), encoded by bhan:CGC63_03295 or vir:X953_15095.
Subsystem: Steroid hormone biosynthesis

- (S)-4-Hydroxymandelate + FMN <-> 4-Hydroxybenzoylformate + FMNH2 in the cytosol. rxn04482, encoded by fpa:FPR_06650.
Subsystem: Biosynthesis of vancomycin group antibiotics

- 2-Oxepanone + H2O -> 6-Hydroxyhexanoate + H+ in the cytosol. epsilon-Caprolactone lactonohydrolase (EC 3.1.1.-, 3.1.1.17), encoded by lmoi:VV02_08280 or lmoi:VV02_16325.
Subsystem: Caprolactam degradation

- Chloroacetic acid + H2O <-> Cl- + H+ + Glycolate in the cytosol. Chloroacetic acid halidohydrolase (EC 3.8.1.2, 3.8.1.3), encoded by minf:MESINF_0587.
Subsystem: Chlorocyclohexane and chlorobenzene degradation

- Acrylamide + H2O -> Acrylate + NH3 in the cytosol. Acrylamidase (EC 3.5.1.4), encoded by vei:Veis_0353 or lagg:B0E33_10030.
Subsystem: Styrene degradation

- H2O + H+ + 5-Methylthioadenosine <-> 5'-Deoxy-5'-methylthioinosine + NH3 in the cytosol. S-Methyl-5'-Thioadenosine Amidohydrolase (EC 3.5.4.31), encoded by cbol:CGC65_27405 or cbol:CGC65_11185 or bfm:BP422_03105.
Subsystem: S-methyl-5'-thioadenosine degradation III

- ATP + Acetate <-> Acetylphosphate + ADP in the cytosol. Acetate Kinase (Ec:2.7.2.1) (EC 2.7.2.15), encoded by csh:Closa_1894.
- Phosphate + Acetyl-CoA <-> CoA + Acetylphosphate in the cytosol. Acetyl-Coa:Phosphate Acetyltransferase (EC 2.3.1.8), encoded by csci:HDCHBGLK_02911.
Subsystem: Taurine and hypotaurine metabolism

- 15(S)-HPETE + 2 GSH -> Oxidized glutathione + 15(S)-HETE + H2O in the cytosol. Glutathione: 15-HPETE oxidoreductase (EC 1.11.1.9), encoded by lul:LPB138_06710.
- 5(S)-HPETE + 2 GSH -> 5-HETE + H2O + Oxidized glutathione in the cytosol. Glutathione: 5-HPETE oxidoreductase (EC 1.11.1.9), encoded by lul:LPB138_06710.
Subsystem: Arachidonic acid metabolism

- 1,2-Dihydronaphthalene-1,2-diol + NADP -> 1,2-Naphthalenediol + NADPH + H+ in the cytosol. 1,2-Dihydronaphthalene-1,2-diol dehydrogenase (EC 1.3.1.20), encoded by ppol:X809_04420.
- Chloral hydrate + NADH + H+ <-> Trichloroethanol + H2O + NAD in the cytosol. Trichloroethanol:NAD+ oxidoreductase (EC 1.1.1.1), encoded by bfr:BF1290.
Subsystem: Metabolism of xenobiotics by cytochrome P450

- NAD + CoA + Pyruvate <-> NADH + CO2 + Acetyl-CoA in the cytosol. Pyruvate Dehydrogenase (EC 1.2.1.-, 1.2.1.M10, 1.2.4.1), encoded by csci:HDCHBGLK_03303.
Subsystem: pyruvate fermentation to acetate and lactate I

- NAD + CoA + 2-Oxoglutarate <-> Succinyl-CoA + NADH + CO2 in the cytosol. 2-Oxoglutarate dehydrogenase complex (EC 1.2.1.M9, 1.2.4.2, 1.8.1.4), encoded by csci:HDCHBGLK_03303.
Subsystem: superpathway of cytosolic glycolysis (plants), pyruvate dehydrogenase and TCA cycle

- Glu-tRNA(Gln) + H2O + ATP + L-Glutamine <-> Gln-tRNA(Gln) + ADP + Phosphate + L-Glutamate + H+ in the cytosol. Glu-Trna(Gln):L-Glutamine Amido-Ligase(Adp-Forming) (EC 6.3.5.7), encoded by ert:EUR_22340 or era:ERE_19120.
- Asn-tRNA(Asn) + ADP + Phosphate + L-Glutamate + 2 H+ <-> Asp-tRNA(Asn) + H2O + ATP + L-Glutamine in the cytosol. Asp-tRNA(Asn):L-glutamine amido-ligase (ADP-forming) (EC 6.3.5.6), encoded by ert:EUR_22340 or era:ERE_19120.
Subsystem: Aminoacyl-tRNA biosynthesis

- Zeaxanthin + 2 UDP-glucose <-> Zeaxanthin diglucoside + 2 UDP in the cytosol. Zeaxanthin Glucosyltransferase (EC 2.4.1.276), encoded by hau:Haur_2408.
Subsystem: Carotenoid biosynthesis

- Itaconate + ATP + CoA <-> Itaconyl-CoA + ADP + Phosphate in the cytosol. Itaconate--CoA ligase (ADP-forming) (EC 6.2.1.5), encoded by ccai:NAS2_0613.
Subsystem: C5-Branched dibasic acid metabolism

- H2O + (R)-Prunasin <-> Mandelonitrile + ALPHA-D-GLUCOSE in the cytosol. (R)-Prunasin beta-D-glucohydrolase (EC 3.2.1.118), encoded by now:GBF35_11770.
- (R)-Prunasin + ALPHA-D-GLUCOSE <-> (R)-Amygdalin + H2O in the cytosol. amygdalin beta-glucosidase (EC 3.2.1.117), encoded by now:GBF35_11770.
Subsystem: Cyanoamino acid metabolism

- beta-D-Glucosyl-2-coumarinate + H2O <-> 2-Coumarinate + beta-D-Glucose in the cytosol. Beta-D-Glucosyl-2-Coumarinate Glucohydrolase (EC 3.2.1.21), encoded by now:GBF35_11770.
- 5-Hydroxyferuloyl-CoA + S-Adenosyl-L-methionine <-> Sinapoyl-CoA + S-Adenosyl-homocysteine + H+ in the cytosol. S-Adenosyl-L-Methionine:Caffeoyl-Coa 3-O-Methyltransferase (EC 2.1.1.104), encoded by bce:BC4378.
Subsystem: Phenylpropanoid biosynthesis

- UDP-N-acetylglucosamine + Undecaprenylphosphate <-> Undecaprenyl diphospho N-acetyl-glucosamine + UMP in the cytosol. Udp-N-Acetyl-D-Glucosamine:Undecaprenyl-Phosphate N-Acetyl-D-Glucosamine Phosphotransferase (EC 2.7.8.33), encoded by bun:Bun01g_12450.
Subsystem: enterobacterial common antigen biosynthesis

- Hexanoyl-CoA + O2 -> (2E)-Hexenoyl-CoA + H2O2 in the cytosol. Acyl-Coa Oxidase (EC 1.3.3.6), encoded by fnu:FN1424.
Subsystem: fatty acid beta-oxidation II (peroxisome)

- Deacetylcephalosporin C + Carbamoylphosphate <-> O-Carbamoyl-deacetylcephalosporin C + Phosphate in the cytosol. rxn03545 (EC 2.1.3.7), encoded by sclf:BB341_05070.
Subsystem: Penicillin and cephalosporin biosynthesis

- Plicamycin -> 4'-keto-mithramycin + 2 H+ in the cytosol. R09354, encoded by ag:CAK50787.
Subsystem: Biosynthesis of type II polyketide products

- Plasmenylethanolamine + H2O <-> 2-Acyl-1-(1-alkenyl)-sn-glycero-3-phosphate + H+ + Aminoethanol in the cytosol. R07385 (EC 3.1.4.4), encoded by fsi:Flexsi_0525.
Subsystem: Ether lipid metabolism

- Retinol + NAD <-> Retinal + NADH + H+ in the cytosol. Retinol Dehydrogenase (EC 1.1.1.1, 1.1.1.105), encoded by bfr:BF1290.
Subsystem: Retinol metabolism

- GM2 + H2O <-> N-Acetyl-beta-D-galactosamine + GM3 in the cytosol. N-Acetyl-D-galactosaminyl-(N-acetylneuraminyl)-D-galactosyl-D- glucosylceramide N-acetylhexosaminohydrolase (EC 3.2.1.52), encoded by bhan:CGC63_14660.
Subsystem: Glycosphingolipid biosynthesis - ganglio series

- ATP + Dephospho-CoA <-> 2'-(5''-triphosphoribosyl)-3'-dephospho-CoA + Adenine in the cytosol. Atp:3'-Dephospho-Coa 5-Triphosphoribosyltransferase (EC 2.4.2.52, 2.7.8.25), encoded by auh:AWM75_07060.
Subsystem: citrate lyase activation

- 1,3,10,11,12-pentahydroxytetracene-2-carboxamide + S-Adenosyl-L-methionine -> 6-Methylpretetramide + S-Adenosyl-homocysteine + H+ in the cytosol. S-adenosyl-L-methionine:pretetramid C-methyltransferase (EC 2.1.1.-, 2.1.1.M31), encoded by nom:AAT17_12460.
Subsystem: Tetracycline biosynthesis

- O-Acetyl-L-serine + Selenide <-> Acetate + Selenocysteine in the cytosol. O3-Acetyl-L-serine acetate-lyase (adding hydrogen sulfide) (EC 2.5.1.47), encoded by csci:HDCHBGLK_00171 or blab:EYS05_08315.
Subsystem: superpathway of seleno-compound metabolism

- 3 H+ + H2S + L-Aspartate4-semialdehyde + 2 Reduced-ferredoxins <-> H2O + Homocysteine + 2 Oxidized-ferredoxins in the cytosol. rxn41427_c (EC 2.8.1.m), no gene assigned.
Subsystem: L-methionine biosynthesis IV (archaea)

- Pyruvate + L-Aspartate4-semialdehyde -> Dihydrodipicolinate + 2 H2O + H+ in the cytosol. L-Aspartate-4-Semialdehyde Hydro-Lyase (Adding Pyruvate And Cyclizing) (EC 4.2.1.52), no gene assigned.
Subsystem: L-lysine biosynthesis I

- 2 Fe2+ [extracellular] <-> 2 Fe2+ [cytosol]. RXN-9458.ce, no gene assigned.
Subsystem: iron reduction and absorption

- 16 H2O + 16 ATP + N2 + 8 Reduced-ferredoxins <-> 16 ADP + 16 Phosphate + 2 NH3 + 6 H+ + H2 + 8 Oxidized-ferredoxins in the cytosol. NITROGENASE-RXN (EC 1.18.6.1), no gene assigned.
Subsystem: nitrogen fixation I (ferredoxin)